Tryptophan metabolism in Lactiplantibacillus plantarum WCFS1
Subsystem of model_Lplantarum_sampler (BioSystemsUM/merlinv4_paper), a genome-scale metabolic model of Lactiplantibacillus plantarum WCFS1. It holds 3 reactions and 3 genes.

1. 2-Oxoadipate + CoA + NAD+ <=> Glutaryl-CoA + CO2 + NADH + H+, EC 1.2.4.2, 2.3.1.61, 1.8.1.4
   NAD+ + 2-Oxoadipate + CoA <-> H+ + NADH + Glutaryl-CoA + CO2  (inside)
   Genes: lp_2151

2. Anthranilate + FADH2 + Oxygen <=> 3-Hydroxyanthranilate + FAD + H2O, EC 1.14.14.8
   Oxygen + Anthranilate + FADH2 <-> H2O + FAD + 3-Hydroxyanthranilate  (inside)
   Genes: lp_0070

3. 2 3-Hydroxyanthranilate + 4 Oxygen <=> Cinnavalininate + 2 Superoxide + 2 Hydrogen peroxide + 2 H+, EC 1.11.1.21, 1.11.1.6
   4 Oxygen + 2 3-Hydroxyanthranilate <-> 2 H+ + 2 Superoxide + Cinnavalininate + 2 Hydrogen peroxide  (inside)
   Genes: lp_3578

Genes: lp_2151, lp_3578, lp_0070